Pantoea.dispersa_21_model (LanCong07/maize): genome-scale metabolic model of Pantoea dispersa
File Pantoea.dispersa_21_model.json in the GitHub repository LanCong07/maize.

The model has 998 reactions, 823 metabolites and 107 genes. Metabolites by compartment: cytosol 484, periplasm 189, extracellular space 150.
The model file names no subsystems; reactions are grouped by the subsystem or pathway that their identifiers have in BiGG, VMH, KEGG or MetaCyc, so a group may be only a fragment of its pathway.

Subsystems (reactions, genes):
- Reactions with no subsystem: 151, 2
- Transport, Inner Membrane: 116, 27
- Glycerophospholipid metabolism: 87, 5
- Transport, Outer Membrane Porin: 54, 0
- Alternate Carbon Metabolism: 52, 18
- Transport: 47, 6
- Membrane Lipid Metabolism: 39, 3
- Cofactor and Prosthetic Group Biosynthesis: 31, 6
- Cell Envelope Biosynthesis: 29, 3
- Inorganic Ion Transport and Metabolism: 29, 11
- Transport, Outer Membrane: 21, 3
- Transport, extracellular: 20, 3
- Nucleotide Salvage Pathway: 19, 3
- Arginine and proline metabolism: 17, 8
- Murein Recycling: 16, 3
- Valine, leucine, and isoleucine metabolism: 14, 4
- Fatty Acid Metabolism: 13, 1
- Oxidative Phosphorylation: 12, 5
- Pyruvate metabolism: 10, 4
- Citric Acid Cycle: 10, 5
- Iron uptake and metabolism: 9, 1
- Xenobiotic tolerance: 9, 2
- Pentose phosphate pathway: 9, 3
- Glycolysis / Gluconeogenesis: 8, 3
- Murein Biosynthesis: 8, 1
- Metabolite Repair: 8, 1
- Exchange and demand reactions: 7, 0
- Aromatic Compounds Degradation, Nicotinic acid pathway: 6, 1
- Nitrogen metabolism: 6, 2
- Aromatic Compounds Degradation, B Ketoadipate pathway: 5, 0
- Purine and Pyrimidine Biosynthesis: 5, 1
- Aromatic Compound degradation: 5, 0
- Methionine Metabolism: 5, 2
- Transport of unknown mechanism: 4, 0
- Amino Acid Metabolism: 4, 0
- Alanine and Aspartate Metabolism: 4, 2
- Alternate Carbon and Nitrogen source, Amines and Polyamines Metabolism: 4, 0
- Transport, ABC system: 4, 2
- Sterol Biosynthesis: 4, 0
- D-Arginine and D-ornithine metabolism: 3, 0
- Alternate Carbon and Nitrogen source, Ectoine Metabolism: 3, 0
- Fatty Acid Degradation: 3, 1
- Sulfur metabolism: 3, 2
- Purine metabolism: 3, 0
- Glycine, serine and threonine metabolism: 3, 1
- Starch and sucrose metabolism: 3, 0
- Tyrosine, Tryptophan, and Phenylalanine Metabolism: 3, 2
- Glutamate metabolism: 3, 1
- Histidine metabolism: 3, 1
- Benzoate degradation: 2, 0
- Vitamins and Cofactor Biosynthesis: 2, 0
- Fructose and mannose metabolism: 2, 0
- Other Amino Acid Metabolism: 2, 1
- PHAs Metabolism: 2, 0
- Redox Metabolism: 2, 1
- Methylglyoxal Metabolism: 2, 1
- Cysteine Metabolism: 2, 4
- Threonine and Lysine Metabolism: 2, 1
- Phosphate and sulfur: 2, 1
- Cofactor and Prosthetic Group Metabolism: 2, 0
- Folate Metabolism: 2, 1
- Inorganic polyphosphates metabolism: 2, 0
- Lipids: 1, 1
- Glycine and Serine Metabolism: 1, 0
- Ubiquinone and other terpenoid-quinone biosynthesis: 1, 0
- beta-Alanine metabolism: 1, 0
- ROS Detoxification: 1, 1
- Cell Envelope Biosynthesis, Cellulose Metabolism: 1, 1
- Nucleotide Metabolism: 1, 0
- Transport, solvent extrusion: 1, 1
- Methane metabolism: 1, 1
- Membrane bioenergetics: 1, 0
- Glycolysis: 1, 1
- Galactose metabolism: 1, 0
- Energy Production and Conversion: 1, 0
- Glyoxylate and dicarboxylate metabolism: 1, 0
- Glutathione metabolism: 1, 0
- Butanoate metabolism: 1, 0
- Cholesterol metabolism: 1, 0
- Stickland Reaction: 1, 0
- Amino acids and related molecules: 1, 0
- Lysine metabolism: 1, 0
- Anaplerotic Reactions: 1, 1
- Alanine, aspartate and glutamate metabolism: 1, 0
- Cofactor biosynthesis: Folate biosynthesis: 1, 0
- Nucleotides and nucleic acids: 1, 0
- Photorespiration/Glyoxylate Degredation: 1, 1
- Aromatic Compounds Degradation, Homogentisate pathway: 1, 0
- Calvin cycle/Pentose phosphate pathway: 1, 1
- Purine metabolism (De novo): 1, 0
- Pentose and glucuronate interconversions: 1, 1
- Pyrimidine metabolism: 1, 0
- Glycogen and sucrose metabolism: 1, 0
- Oxidoreduction of electron transfer metabolites: 1, 0
- MAL transport: 1, 0
- ATP-driven transport: 1, 0
- Folate biosynthesis: 1, 0
- Thiamine metabolism: 1, 0
- PEP-dependent transporter: 1, 0
- Aminosugar metabolism: 1, 0
- Amino sugar and nucleotide sugar metabolism: 1, 0
- Channel-type facilitator: 1, 0
- Biomass and maintenance functions: 1, 0

Biomass reaction Biomass reaction: 0.000223 10-Formyltetrahydrofolate + 0.513689 L-Alanine + 0.000223 S-Adenosyl-L-methionine + 0.295792 L-Arginine + 0.241055 L-Asparagine + 0.241055 L-Aspartate + 54.1248 ATP + 0.005205 Calcium + 0.005205 Chloride + 0.000576 Coenzyme A + 0.0001 Co2+ + 0.133508 CTP + 0.000709 Copper + 0.09158 L-Cysteine + 0.026166 DATP + 0.027017 DCTP + 0.027017 DGTP + 0.026166 DTTP + 0.000223 Flavin adenine dinucleotide oxidized + 0.006715 Fe2+ + 0.007808 Iron (Fe3+) + 0.26316 L-Glutamine + 0.26316 L-Glutamate + 0.612638 Glycine + 0.215096 GTP + 48.6015 H2O + 0.094738 L-Histidine + 0.290529 L-Isoleucine + 0.195193 Potassium + 0.450531 L-Leucine + 0.343161 L-Lysine + 0.153686 L-Methionine + 0.008675 Magnesium + 0.000223 5,10-Methylenetetrahydrofolate + 0.000691 Manganese + 0.0001 Menaquinol 8 + 0.001831 Nicotinamide adenine dinucleotide + 0.000447 Nicotinamide adenine dinucleotide phosphate + 0.185265 L-Phenylalanine + 0.221055 L-Proline + 0.000223 Pyridoxal 5'-phosphate + 0.000223 Riboflavin C17H20N4O6 + 0.215792 L-Serine + 0.004338 Sulfate + 0.000223 5,6,7,8-Tetrahydrofolate + 0.000223 Thiamine diphosphate + 0.253687 L-Threonine + 0.056843 L-Tryptophan + 0.137896 L-Tyrosine + 0.1 Undecaprenyl-diphospho-N-acetylmuramoyl-(N-acetylglucosamine)-L-ala-D-glu-meso-2,6-diaminopimeloyl-D-ala-D-ala + 0.144104 UTP + 0.423162 L-Valine + 0.000341 Zinc => 53.95 ADP + 53.95 H+ + 53.9457 Phosphate + 0.773903 Diphosphate